Pathway: Metabolic pathways - Marinomonas sp. THO17 (part 5 of 6)
KEGG pathway math01100
Organism: Marinomonas sp. THO17 (Prokaryotes > Bacteria > other Gammaproteobacteria > Marinomonas)
Projected from a reference pathway through KEGG orthologs, so not all of it need apply to this organism.
Only part of this genome's gene assignments is listed here.

## Further reactions
  3-Phosphonooxypyruvate <=> O-Phospho-L-serine. O-Phospho-L-serine + 2-Oxoglutarate <=> 3-Phosphonooxypyruvate + L-Glutamate (R04173, EC 2.6.1.52). Catalysed by phosphoserine aminotransferase: serC.
  4-Aminobutanoate <=> Succinate semialdehyde. 4-Aminobutanoate + 2-Oxoglutarate <=> Succinate semialdehyde + L-Glutamate (R01648, EC 2.6.1.19). Catalysed by 4-aminobutyrate aminotransferase / (S)-3-amino-2-methylpropionate transaminase / 5-aminovalerate transaminase: gabT.
  Benzaldehyde <=> Benzoate. Benzaldehyde + NAD+ + H2O <=> Benzoate + NADH + H+ (R01419, EC 1.2.1.28). Catalysed by benzaldehyde dehydrogenase (NAD): THO17_26900.
  L-Arogenate <=> L-Phenylalanine. L-Arogenate <=> L-Phenylalanine + H2O + CO2 (R00691, EC 4.2.1.51). Catalysed by chorismate mutase / prephenate dehydratase: pheA.
  L-Ornithine <=> Putrescine. L-Ornithine <=> Putrescine + CO2 (R00670, EC 4.1.1.17). Catalysed by ornithine decarboxylase: THO17_03990.
  Nitrite <=> Ammonia. Ammonia + 3 NAD+ + 2 H2O <=> Nitrite + 3 NADH + 3 H+ (R00787, EC 1.7.1.15, 1.7.1.4). Catalysed by nitrite reductase (NADH) large subunit: nirB (THO17_09820); nitrite reductase (NADH) small subunit: nirD (THO17_09810); nitrite reductase [NAD(P)H] large subunit: THO17_09830.
  Nitrite <=> Ammonia. Ammonia + 3 NADP+ + 2 H2O <=> Nitrite + 3 NADPH + 3 H+ (R00789, EC 1.7.1.4). Catalysed by nitrite reductase [NAD(P)H] large subunit: THO17_09830.
  D-Glucose 1-phosphate <=> D-Glucose 6-phosphate (R08639, EC 5.4.2.2). Catalysed by phosphoglucomutase: pgm.
  Hexadecanoic acid <=> Palmitoyl-CoA. ATP + Hexadecanoic acid + CoA <=> AMP + Palmitoyl-CoA + Diphosphate (R01280, EC 6.2.1.3). Catalysed by long-chain-fatty-acid---CoA ligase: fadD1 (THO17_35590).
  2-Oxoadipate <=> Glutaryl-CoA. 2-Oxoadipate + CoA + NAD+ <=> Glutaryl-CoA + CO2 + NADH + H+ (R01933, EC 1.2.1.-). Catalysed by dihydrolipoyl dehydrogenase: lpdA_1, lpdA_2; 2-oxoglutarate dehydrogenase E2 component (dihydrolipoamide succinyltransferase): odhB.
  Malonyl-[acyl-carrier protein] + Hexadecanoyl-[acp] <=> 3-Oxostearoyl-[acp]. Hexadecanoyl-[acp] + Malonyl-[acyl-carrier protein] <=> 3-Oxostearoyl-[acp] + Acyl-carrier protein + CO2 (R07762, EC 2.3.1.179, 2.3.1.41). Catalysed by 3-oxoacyl-[acyl-carrier-protein] synthase I: fabB; 3-oxoacyl-[acyl-carrier-protein] synthase II: fabF_1, fabF_2.
  3-Oxostearoyl-[acp] <=> (3R)-3-Hydroxyoctadecanoyl-[acyl-carrier protein]. 3-Oxostearoyl-[acp] + NADPH + H+ <=> (3R)-3-Hydroxyoctadecanoyl-[acyl-carrier protein] + NADP+ (R07763, EC 1.1.1.100). Catalysed by 3-oxoacyl-[acyl-carrier protein] reductase: fabG_1, THO17_20100, fabG_2.
  (3R)-3-Hydroxyoctadecanoyl-[acyl-carrier protein] <=> (2E)-Octadecenoyl-[acp]. (3R)-3-Hydroxyoctadecanoyl-[acyl-carrier protein] <=> (2E)-Octadecenoyl-[acp] + H2O (R07764, EC 2.3.1.-, 4.2.1.-). Catalysed by 3-hydroxyacyl-[acyl-carrier-protein] dehydratase: fabZ.
  Retinol <=> Retinal. Retinol + NAD+ <=> Retinal + NADH + H+ (R02124, EC 1.1.1.1). Catalysed by alcohol dehydrogenase: THO17_21270; alcohol dehydrogenase, propanol-preferring: adhP (THO17_04620).
  CoA <=> Acyl-carrier protein. CoA + Apo-[acyl-carrier protein] <=> Adenosine 3',5'-bisphosphate + Acyl-carrier protein (R01625, EC 2.7.8.7). Catalysed by holo-[acyl-carrier protein] synthase: acpS (THO17_31700).
  Pantetheine 4'-phosphate <=> Dephospho-CoA. Dephospho-CoA + H2O <=> Pantetheine 4'-phosphate + AMP (R03036, EC 3.6.1.9). Catalysed by nucleoside triphosphate diphosphatase: mazG (THO17_31750).
  Acetoacetyl-CoA <=> Acetoacetate. Succinyl-CoA + Acetoacetate <=> Succinate + Acetoacetyl-CoA (R00410, EC 2.8.3.5). Catalysed by 3-oxoacid CoA-transferase subunit A: THO17_12420.
  (S)-3-Hydroxybutanoyl-CoA <=> (R)-3-Hydroxybutanoyl-CoA (R03276, EC 5.1.2.3). Catalysed by 3-hydroxyacyl-CoA dehydrogenase / enoyl-CoA hydratase / 3-hydroxybutyryl-CoA epimerase / enoyl-CoA isomerase: fadB.
  Crotonoyl-CoA <=> Butanoyl-CoA. Butanoyl-CoA + NAD+ <=> Crotonoyl-CoA + NADH + H+ (R01171, EC 1.3.1.44). Catalysed by enoyl-[acyl-carrier protein] reductase / trans-2-enoyl-CoA reductase (NAD+): THO17_10300.
  3-Oxopropanoate <=> beta-Alanine. beta-Alanine + 2-Oxoglutarate <=> 3-Oxopropanoate + L-Glutamate (R00908, EC 2.6.1.19). Catalysed by 4-aminobutyrate aminotransferase / (S)-3-amino-2-methylpropionate transaminase / 5-aminovalerate transaminase: gabT.
  Propanoyl-CoA <=> Propanoyl phosphate. Propanoyl-CoA + Orthophosphate <=> Propanoyl phosphate + CoA (R00921, EC 2.3.1.8). Catalysed by phosphate acetyltransferase: pta.
  Propanoyl-CoA <=> 2-Methylacetoacetyl-CoA. Propanoyl-CoA + Acetyl-CoA <=> CoA + 2-Methylacetoacetyl-CoA (R00927, EC 2.3.1.16). Catalysed by acetyl-CoA acyltransferase: fadA.
  2,5-Dichloro-4-oxohex-2-enedioate <=> 2,5-Dichloro-carboxymethylenebut-2-en-4-olide. 2,5-Dichloro-carboxymethylenebut-2-en-4-olide + H2O <=> 2,5-Dichloro-4-oxohex-2-enedioate (R06835, EC 3.1.1.45). Catalysed by carboxymethylenebutenolidase: THO17_13140.
  L-Glutamate <=> L-Glutamine. L-Glutamine + H2O <=> L-Glutamate + Ammonia (R00256, EC 3.5.1.2, 6.3.5.5). Catalysed by glutaminase: glsB (THO17_17290); carbamoyl-phosphate synthase large subunit: carB; carbamoyl-phosphate synthase small subunit: carA.
  L-Glutamate <=> D-Glutamate (R00260, EC 5.1.1.3). Catalysed by glutamate racemase: murI (THO17_03430).
  2-Oxoglutarate <=> L-Glutamate. 2 L-Glutamate + NADP+ <=> L-Glutamine + 2-Oxoglutarate + NADPH + H+ (R00114, EC 1.4.1.13). Catalysed by glutamate synthase (NADPH) large chain: gltB.
  L-Glutamate <=> (S)-1-Pyrroline-5-carboxylate. (S)-1-Pyrroline-5-carboxylate + NAD+ + 2 H2O <=> L-Glutamate + NADH + H+ (R00707, EC 1.2.1.88). Catalysed by RHH-type transcriptional regulator, proline utilization regulon repressor / proline dehydrogenase / delta 1-pyrroline-5-carboxylate dehydrogenase: putA.
  2-Oxoglutarate <=> L-Glutamate. L-Glutamate + NAD+ + H2O <=> 2-Oxoglutarate + Ammonia + NADH + H+ (R00243, EC 1.4.1.2). Catalysed by glutamate dehydrogenase: THO17_30930.
  Glyoxylate <=> Glycolate. Glycolate + NADP+ <=> Glyoxylate + NADPH + H+ (R00465, EC 1.1.1.79). Catalysed by glyoxylate/hydroxypyruvate/2-ketogluconate reductase: ghrB.
  L-erythro-4-Hydroxyglutamate <=> L-1-Pyrroline-3-hydroxy-5-carboxylate. L-1-Pyrroline-3-hydroxy-5-carboxylate + NAD+ + 2 H2O <=> L-erythro-4-Hydroxyglutamate + NADH + H+ (R04444, EC 1.2.1.88). Catalysed by RHH-type transcriptional regulator, proline utilization regulon repressor / proline dehydrogenase / delta 1-pyrroline-5-carboxylate dehydrogenase: putA.
  L-erythro-4-Hydroxyglutamate <=> L-1-Pyrroline-3-hydroxy-5-carboxylate. L-1-Pyrroline-3-hydroxy-5-carboxylate + NADP+ + 2 H2O <=> L-erythro-4-Hydroxyglutamate + NADPH + H+ (R04445, EC 1.2.1.88). Catalysed by RHH-type transcriptional regulator, proline utilization regulon repressor / proline dehydrogenase / delta 1-pyrroline-5-carboxylate dehydrogenase: putA.
  L-erythro-4-Hydroxyglutamate <=> L-4-Hydroxyglutamate semialdehyde. L-erythro-4-Hydroxyglutamate + NADH + H+ <=> L-4-Hydroxyglutamate semialdehyde + NAD+ + H2O (R05051, EC 1.2.1.88). Catalysed by RHH-type transcriptional regulator, proline utilization regulon repressor / proline dehydrogenase / delta 1-pyrroline-5-carboxylate dehydrogenase: putA.
  L-Serine + Glyoxylate <=> Glycine + Hydroxypyruvate. L-Serine + Pyruvate <=> Hydroxypyruvate + L-Alanine (R00585, EC 2.6.1.51). Catalysed by alanine-glyoxylate transaminase / serine-glyoxylate transaminase / serine-pyruvate transaminase: THO17_00970.
  L-Threonine <=> L-2-Amino-3-oxobutanoic acid. L-Threonine + NAD+ <=> L-2-Amino-3-oxobutanoic acid + NADH + H+ (R01465, EC 1.1.1.103). Catalysed by threonine 3-dehydrogenase: tdh (THO17_17270).
  Pyruvate <=> (S)-Lactate. (S)-Lactate + 2 Ferricytochrome c <=> Pyruvate + 2 Ferrocytochrome c + 2 H+ (R00196, EC 1.1.2.3). Catalysed by L-lactate dehydrogenase (cytochrome): lldA (THO17_33050).
  Acetate <=> Acetyl adenylate. ATP + Acetate <=> Diphosphate + Acetyl adenylate (R00316, EC 6.2.1.1). Catalysed by acetyl-CoA synthetase: acs.
  Acetyl adenylate <=> Acetyl-CoA. Acetyl adenylate + CoA <=> AMP + Acetyl-CoA (R00236, EC 6.2.1.1). Catalysed by acetyl-CoA synthetase: acs.
  Pyruvate <=> Acetyl-CoA. Pyruvate + CoA + NAD+ <=> Acetyl-CoA + CO2 + NADH + H+ (R00209, EC 1.2.1.104). Catalysed by pyruvate dehydrogenase E1 component: aceE (THO17_02620); dihydrolipoyl dehydrogenase: lpdA_1, lpdA_2; pyruvate dehydrogenase E2 component (dihydrolipoyllysine-residue acetyltransferase): aceF (THO17_02630).
  Pyruvate <=> (R)-Lactate. (R)-Lactate + NAD+ <=> Pyruvate + NADH + H+ (R00704, EC 1.1.1.28). Catalysed by D-lactate dehydrogenase (quinone): dld (THO17_09430).
  Pyruvate <=> (R)-Lactate. (R)-Lactate + Quinone <=> Pyruvate + Hydroquinone (R11591, EC 1.1.5.12). Catalysed by D-lactate dehydrogenase (quinone): dld.
  Phosphoenolpyruvate <=> Pyruvate. Nucleoside triphosphate + Pyruvate <=> NDP + Phosphoenolpyruvate (R02320, EC 2.7.1.40). Catalysed by pyruvate kinase: pyk.
  Oxaloacetate <=> L-Aspartate. L-Aspartate + H2O + Oxygen <=> Oxaloacetate + Ammonia + Hydrogen peroxide (R00357, EC 1.4.3.16). Catalysed by L-aspartate oxidase: nadB.
  Oxaloacetate <=> Pyruvate. Oxaloacetate + 2 Sodium cation <=> Pyruvate + CO2 + 2 Sodium cation (R12212, EC 7.2.4.2). Catalysed by oxaloacetate decarboxylase (Na+ extruding) subunit alpha: oadA (THO17_16200).
  2-Oxoglutarate <=> Succinyl-CoA. 2-Oxoglutarate + CoA + NAD+ <=> Succinyl-CoA + CO2 + NADH + H+ (R08549, EC 1.2.1.105). Catalysed by dihydrolipoyl dehydrogenase: lpdA_1, lpdA_2; 2-oxoglutarate dehydrogenase E2 component (dihydrolipoamide succinyltransferase): odhB.
  D-Glutamate <=> D-Glutamine. D-Glutamine + H2O <=> D-Glutamate + Ammonia (R01579, EC 3.5.1.2). Catalysed by glutaminase: glsB.
  2-Methylprop-2-enoyl-CoA <=> (S)-3-Hydroxyisobutyryl-CoA. 2-Methylprop-2-enoyl-CoA + H2O <=> (S)-3-Hydroxyisobutyryl-CoA (R04224, EC 4.2.1.17). Catalysed by 3-hydroxyacyl-CoA dehydrogenase / enoyl-CoA hydratase / 3-hydroxybutyryl-CoA epimerase / enoyl-CoA isomerase: fadB.
  (S)-Methylmalonate semialdehyde <=> L-3-Aminoisobutanoate. L-3-Aminoisobutanoate + 2-Oxoglutarate <=> (S)-Methylmalonate semialdehyde + L-Glutamate (R04188, EC 2.6.1.22). Catalysed by 4-aminobutyrate aminotransferase / (S)-3-amino-2-methylpropionate transaminase / 5-aminovalerate transaminase: gabT.
  L-Phenylalanine <=> 2-Phenylacetamide. L-Phenylalanine + Oxygen <=> 2-Phenylacetamide + CO2 (R00698, EC 1.11.1.21). Catalysed by catalase-peroxidase: katG_1 (THO17_32660), katG_2 (THO17_35710).
  4-Coumaryl alcohol <=> p-Hydroxyphenyl lignin (R04007, EC 1.11.1.21). Catalysed by catalase-peroxidase: katG_1, katG_2.
  Coniferyl alcohol <=> Guaiacyl lignin (R02596, EC 1.11.1.21). Catalysed by catalase-peroxidase: katG_1, katG_2.
  Sinapyl alcohol <=> Syringyl lignin (R03919, EC 1.11.1.21). Catalysed by catalase-peroxidase: katG_1, katG_2.
  Itaconate <=> Itaconyl-CoA. ATP + Itaconate + CoA <=> ADP + Orthophosphate + Itaconyl-CoA (R02404, EC 6.2.1.5). Catalysed by succinyl-CoA synthetase alpha subunit: sucD; succinyl-CoA synthetase beta subunit: sucC.
  Glycerone phosphate <=> Methylglyoxal. Glycerone phosphate <=> Methylglyoxal + Orthophosphate (R01016, EC 4.2.3.3). Catalysed by methylglyoxal synthase: THO17_30560.
  2-Deoxy-5-keto-D-gluconic acid 6-phosphate <=> 2-Deoxy-5-keto-D-gluconic acid. 2-Deoxy-5-keto-D-gluconic acid + ATP <=> 2-Deoxy-5-keto-D-gluconic acid 6-phosphate + ADP (R05661, EC 2.7.1.92). Catalysed by 5-dehydro-2-deoxygluconokinase: iolC (THO17_35760).
  GTP <=> GMP. GTP + H2O <=> GMP + Diphosphate (R00426, EC 3.6.1.9). Catalysed by nucleoside triphosphate diphosphatase: mazG.
  GTP <=> Guanosine 3'-diphosphate 5'-triphosphate. ATP + GTP <=> AMP + Guanosine 3'-diphosphate 5'-triphosphate (R00429, EC 2.7.6.5). Catalysed by GTP pyrophosphokinase: relA (THO17_31740); GTP diphosphokinase / guanosine-3',5'-bis(diphosphate) 3'-diphosphatase: spoT (THO17_23620).
  Guanosine 3'-diphosphate 5'-triphosphate <=> Guanosine 3',5'-bis(diphosphate). Guanosine 3'-diphosphate 5'-triphosphate + H2O <=> Guanosine 3',5'-bis(diphosphate) + Orthophosphate (R03409, EC 3.6.1.11, 3.6.1.40). Catalysed by exopolyphosphatase / guanosine-5'-triphosphate,3'-diphosphate pyrophosphatase: ppx (THO17_27820).
  Guanosine 3',5'-bis(diphosphate) <=> GDP. Guanosine 3',5'-bis(diphosphate) + H2O <=> GDP + Diphosphate (R00336, EC 3.1.7.2). Catalysed by GTP diphosphokinase / guanosine-3',5'-bis(diphosphate) 3'-diphosphatase: spoT.
  GDP <=> GTP. GTP + Pyruvate <=> GDP + Phosphoenolpyruvate (R00430, EC 2.7.1.40). Catalysed by pyruvate kinase: pyk.
  Guanine <=> GMP. GMP + Diphosphate <=> Guanine + 5-Phospho-alpha-D-ribose 1-diphosphate (R01229, EC 2.4.2.22). Catalysed by xanthine phosphoribosyltransferase: gpt (THO17_17680).
  Xanthine <=> Xanthosine 5'-phosphate. Xanthosine 5'-phosphate + Diphosphate <=> Xanthine + 5-Phospho-alpha-D-ribose 1-diphosphate (R02142, EC 2.4.2.22). Catalysed by xanthine phosphoribosyltransferase: gpt.
  Xanthosine 5'-phosphate <=> Xanthosine. Xanthosine 5'-phosphate + H2O <=> Xanthosine + Orthophosphate (R02719, EC 3.1.3.5). Catalysed by 5'/3'-nucleotidase: surE; 5'-nucleotidase / UDP-sugar diphosphatase: ushA, nadN.
  dGTP <=> Deoxyguanosine. dGTP + H2O <=> Deoxyguanosine + Triphosphate (R01856, EC 3.1.5.1). Catalysed by dGTPase: THO17_11310.
  Deoxyguanosine <=> dGMP. dGMP + H2O <=> Deoxyguanosine + Orthophosphate (R01968, EC 3.1.3.5). Catalysed by 5'/3'-nucleotidase: surE; 5'-nucleotidase / UDP-sugar diphosphatase: ushA, nadN.
  Dihydrofolate <=> Folate. Dihydrofolate + NAD+ <=> Folate + NADH + H+ (R02235, EC 1.5.1.3). Catalysed by dihydrofolate reductase: dfrA.
  Folate <=> Tetrahydrofolate. Tetrahydrofolate + 2 NAD+ <=> Folate + 2 NADH + 2 H+ (R00937, EC 1.5.1.3). Catalysed by dihydrofolate reductase: dfrA.
  Tetrahydrofolate <=> 10-Formyltetrahydrofolate. 10-Formyltetrahydrofolate + H2O <=> Formate + Tetrahydrofolate (R00944, EC 3.5.1.10). Catalysed by formyltetrahydrofolate deformylase: purU_1 (THO17_00750), purU_2 (THO17_09450), purU_3 (THO17_18800).
  Tetrahydrofolate <=> 10-Formyltetrahydrofolate. L-Methionyl-tRNA + 10-Formyltetrahydrofolate <=> Tetrahydrofolate + N-Formylmethionyl-tRNA (R03940, EC 2.1.2.9). Catalysed by methionyl-tRNA formyltransferase: fmt (THO17_22760).
  Tetrahydrofolate <=> 5,10-Methenyltetrahydrofolate. 5'-Phosphoribosylglycinamide + 5,10-Methenyltetrahydrofolate + H2O <=> 5'-Phosphoribosyl-N-formylglycinamide + Tetrahydrofolate (R04326, EC 2.1.2.2). Catalysed by phosphoribosylglycinamide formyltransferase 1: purN.
  Folate <=> Tetrahydrofolate. Tetrahydrofolate + 2 NADP+ <=> Folate + 2 NADPH + 2 H+ (R00940, EC 1.5.1.3). Catalysed by dihydrofolate reductase: dfrA.
  Dihydrofolate <=> Folate. Dihydrofolate + NADP+ <=> Folate + NADPH + H+ (R02236, EC 1.5.1.3). Catalysed by dihydrofolate reductase: dfrA.
  Thiosulfate <=> Sulfite. Thiosulfate + Cyanide ion <=> Sulfite + Thiocyanate (R01931, EC 2.8.1.1). Catalysed by thiosulfate sulfurtransferase: glpE (THO17_29850).
  AMP <=> Adenine. AMP + H2O <=> Adenine + D-Ribose 5-phosphate (R00182, EC 3.2.2.4). Catalysed by pyrimidine/purine-5'-nucleotide nucleosidase: ppnN (THO17_17300).
  Adenosine <=> Adenine. Adenosine + Orthophosphate <=> Adenine + alpha-D-Ribose 1-phosphate (R01561, EC 2.4.2.1). Catalysed by purine-nucleoside/S-methyl-5'-thioadenosine phosphorylase / adenosine deaminase: pgeF.
  ATP <=> AMP. ATP + H2O <=> AMP + Diphosphate (R00087, EC 3.6.1.9). Catalysed by nucleoside triphosphate diphosphatase: mazG.
  dATP <=> dADP. dATP + Pyruvate <=> dADP + Phosphoenolpyruvate (R01138, EC 2.7.1.40). Catalysed by pyruvate kinase: pyk.
  dADP <=> dAMP. ATP + dAMP <=> ADP + dADP (R01547, EC 2.7.4.3). Catalysed by adenylate kinase: adk.
  dAMP <=> Deoxyadenosine. dAMP + H2O <=> Deoxyadenosine + Orthophosphate (R02088, EC 3.1.3.5). Catalysed by 5'/3'-nucleotidase: surE; 5'-nucleotidase / UDP-sugar diphosphatase: ushA, nadN.
  Deoxyadenosine <=> Deoxyinosine. Deoxyadenosine + H2O <=> Deoxyinosine + Ammonia (R02556, EC 3.5.4.4). Catalysed by adenosine deaminase: add.
  Cob(I)yrinate a,c diamide <=> Adenosyl cobyrinate a,c diamide. Cob(I)yrinate a,c diamide + ATP <=> Adenosyl cobyrinate a,c diamide + Triphosphate (R05220, EC 2.5.1.17). Catalysed by cob(I)alamin adenosyltransferase: cobO_1, cobO_2.
  Dimethylallyl diphosphate <=> tRNA containing 6-isopentenyladenosine. Dimethylallyl diphosphate + tRNA adenine <=> Diphosphate + tRNA containing 6-isopentenyladenosine (R01122, EC 2.5.1.75). Catalysed by tRNA dimethylallyltransferase: miaA (THO17_07770).
  alpha-D-Glucose <=> D-Fructose (R00878, EC 5.3.1.5). Catalysed by xylose isomerase: xylA (THO17_01280).
  D-Fructose 1-phosphate <=> Glycerone phosphate. D-Fructose 1-phosphate <=> Glycerone phosphate + D-Glyceraldehyde (R02568, EC 4.1.2.13). Catalysed by fructose-bisphosphate aldolase, class II: fba.
  alpha-D-Glucose <=> beta-D-Glucose (R01602, EC 5.1.3.3). Catalysed by aldose 1-epimerase: THO17_08820.
  beta-D-Glucose <=> beta-D-Glucose 6-phosphate. ATP + beta-D-Glucose <=> ADP + beta-D-Glucose 6-phosphate (R01600, EC 2.7.1.2). Catalysed by glucokinase: glk.
  CTP <=> CMP. CTP + H2O <=> CMP + Diphosphate (R00515, EC 3.6.1.9). Catalysed by nucleoside triphosphate diphosphatase: mazG.
  CMP <=> Cytosine. CMP + H2O <=> Cytosine + D-Ribose 5-phosphate (R00510, EC 3.2.2.10). Catalysed by pyrimidine/purine-5'-nucleotide nucleosidase: ppnN.
  CMP <=> Cytidine. CMP + H2O <=> Cytidine + Orthophosphate (R00511, EC 3.1.3.5, 3.1.3.-). Catalysed by 5'/3'-nucleotidase: surE; pyrimidine 5'-nucleotidase: yjjG (THO17_04700); 5'-nucleotidase / UDP-sugar diphosphatase: ushA, nadN.
  Cytidine <=> Uridine. Cytidine + H2O <=> Uridine + Ammonia (R01878, EC 3.5.4.5). Catalysed by cytidine deaminase: THO17_27710.
  Uracil <=> Cytosine. Cytosine + H2O <=> Uracil + Ammonia (R00974, EC 3.5.4.1). Catalysed by cytosine/creatinine deaminase: codA (THO17_35680).
  CMP <=> Cytidine. ATP + Cytidine <=> ADP + CMP (R00513, EC 2.7.1.48). Catalysed by uridine kinase: udk (THO17_19290).
  CMP <=> Cytidine. UTP + Cytidine <=> UDP + CMP (R00516). Catalysed by uridine kinase: udk.
  CMP <=> Cytidine. GTP + Cytidine <=> GDP + CMP (R00517, EC 2.7.1.48). Catalysed by uridine kinase: udk.
  CMP <=> Cytidine. dATP + Cytidine <=> dADP + CMP (R01548). Catalysed by uridine kinase: udk.
  CMP <=> Cytidine. dGTP + Cytidine <=> dGDP + CMP (R02091). Catalysed by uridine kinase: udk.
  CMP <=> Cytidine. dCTP + Cytidine <=> dCDP + CMP (R02371). Catalysed by uridine kinase: udk.
  CMP <=> Cytidine. dUTP + Cytidine <=> dUDP + CMP (R02372). Catalysed by uridine kinase: udk.
  CDP <=> CMP. ATP + CMP <=> ADP + CDP (R00512, EC 2.7.4.25). Catalysed by CMP/dCMP kinase: cmk (THO17_10210).
  dCTP <=> dUTP. dCTP + H2O <=> dUTP + Ammonia (R02325, EC 3.5.4.13). Catalysed by dCTP deaminase: dcd (THO17_35320).
  dUDP <=> dUMP. ATP + dUMP <=> ADP + dUDP (R02098, EC 2.7.4.9). Catalysed by dTMP kinase: tmk.
  Uroporphyrinogen I <=> Coproporphyrinogen I. Uroporphyrinogen I <=> Coproporphyrinogen I + 4 CO2 (R04972, EC 4.1.1.37). Catalysed by uroporphyrinogen decarboxylase: hemE.
  Protoporphyrin <=> Magnesium protoporphyrin. ATP + Protoporphyrin + Magnesium cation + H2O <=> ADP + Orthophosphate + Magnesium protoporphyrin + 2 H+ (R03877, EC 6.6.1.1). Catalysed by magnesium chelatase subunit D: THO17_14170.
  Heme <=> Heme O. Heme + H2O + trans,trans-Farnesyl diphosphate <=> Heme O + Diphosphate (R07411, EC 2.5.1.141). Catalysed by heme o synthase: cyoE (THO17_22330).
  Hydroxyproline <=> L-1-Pyrroline-3-hydroxy-5-carboxylate. Hydroxyproline + NAD+ <=> L-1-Pyrroline-3-hydroxy-5-carboxylate + NADH + H+ (R03291, EC 1.5.1.2). Catalysed by pyrroline-5-carboxylate reductase: proC.
  Hydroxyproline <=> L-1-Pyrroline-3-hydroxy-5-carboxylate. Hydroxyproline + NADP+ <=> L-1-Pyrroline-3-hydroxy-5-carboxylate + NADPH + H+ (R03293, EC 1.5.1.2). Catalysed by pyrroline-5-carboxylate reductase: proC.
  alpha-D-Ribose 1-phosphate <=> D-Ribose 5-phosphate (R01057, EC 5.4.2.2). Catalysed by phosphoglucomutase: pgm.
  UMP <=> UTP. UTP + H2O <=> UMP + Diphosphate (R00662, EC 3.6.1.9). Catalysed by nucleoside triphosphate diphosphatase: mazG.
  UMP <=> Uridine. UMP + H2O <=> Uridine + Orthophosphate (R00963, EC 3.1.3.5, 3.1.3.-). Catalysed by 5'/3'-nucleotidase: surE; pyrimidine 5'-nucleotidase: yjjG; 5'-nucleotidase / UDP-sugar diphosphatase: ushA, nadN.
  UMP <=> Uracil. UMP + Diphosphate <=> Uracil + 5-Phospho-alpha-D-ribose 1-diphosphate (R00966, EC 2.4.2.9). Catalysed by uracil phosphoribosyltransferase: upp (THO17_15250); pyrimidine operon attenuation protein / uracil phosphoribosyltransferase: pyrR (THO17_26950).
  UMP <=> Uridine. UTP + Uridine <=> UDP + UMP (R00967). Catalysed by uridine kinase: udk.
  UMP <=> Uridine. GTP + Uridine <=> GDP + UMP (R00968, EC 2.7.1.48). Catalysed by uridine kinase: udk.
  UMP <=> Uridine. ITP + Uridine <=> IDP + UMP (R00970). Catalysed by uridine kinase: udk.
  UMP <=> Uridine. dGTP + Uridine <=> dGDP + UMP (R01880). Catalysed by uridine kinase: udk.
  UMP <=> Uridine. dTTP + Uridine <=> dTDP + UMP (R02097). Catalysed by uridine kinase: udk.
  UMP <=> Uridine. dCTP + Uridine <=> dCDP + UMP (R02327). Catalysed by uridine kinase: udk.
  UMP <=> Uridine. dUTP + Uridine <=> dUDP + UMP (R02332). Catalysed by uridine kinase: udk.
  UMP <=> Uracil. UMP + H2O <=> Uracil + D-Ribose 5-phosphate (R12955, EC 3.2.2.10). Catalysed by pyrimidine/purine-5'-nucleotide nucleosidase: ppnN.
  Riboflavin <=> FMN. FMN + H2O <=> Riboflavin + Orthophosphate (R00548, EC 3.1.3.102). Catalysed by FMN hydrolase / 5-amino-6-(5-phospho-D-ribitylamino)uracil phosphatase: THO17_15620.
  Thiamin diphosphate <=> Thiamin monophosphate. Thiamin diphosphate + H2O <=> Thiamin monophosphate + Orthophosphate (R00615, EC 3.6.1.-). Catalysed by ribosome biogenesis GTPase / thiamine phosphate phosphatase: rsgA.
  Thiamin diphosphate <=> Thiamin triphosphate. Thiamin diphosphate + ADP <=> Thiamin triphosphate + AMP (R11319, EC 2.7.4.3). Catalysed by adenylate kinase: adk.
  Inositol 1-phosphate <=> myo-Inositol. Inositol 1-phosphate + H2O <=> myo-Inositol + Orthophosphate (R01185, EC 3.1.3.25). Catalysed by myo-inositol-1(or 4)-monophosphatase: suhB.
  myo-Inositol <=> 2,4,6/3,5-Pentahydroxycyclohexanone. myo-Inositol + NAD+ <=> 2,4,6/3,5-Pentahydroxycyclohexanone + NADH + H+ (R01183, EC 1.1.1.18). Catalysed by myo-inositol 2-dehydrogenase / D-chiro-inositol 1-dehydrogenase: iolG (THO17_35810).
  2,4,6/3,5-Pentahydroxycyclohexanone <=> 3D-3,5/4-Trihydroxycyclohexane-1,2-dione. 2,4,6/3,5-Pentahydroxycyclohexanone <=> 3D-3,5/4-Trihydroxycyclohexane-1,2-dione + H2O (R02782, EC 4.2.1.44). Catalysed by inosose dehydratase: iolE (THO17_35780).
  4-Hydroxybenzoate <=> 4-Hydroxybenzaldehyde. 4-Hydroxybenzaldehyde + NAD+ + H2O <=> 4-Hydroxybenzoate + NADH + H+ (R01293, EC 1.2.1.28). Catalysed by benzaldehyde dehydrogenase (NAD): THO17_26900.
  3,4-Dihydroxybenzoate <=> 4-Carboxy-2-hydroxymuconate semialdehyde. 3,4-Dihydroxybenzoate + Oxygen <=> 4-Carboxy-2-hydroxymuconate semialdehyde (R01632, EC 1.13.11.8). Catalysed by protocatechuate 4,5-dioxygenase, alpha chain: THO17_19100.
  4-Hydroxybenzoate <=> 3,4-Dihydroxybenzoate. 4-Hydroxybenzoate + Oxygen + NADPH + H+ <=> 3,4-Dihydroxybenzoate + NADP+ + H2O (R01298, EC 1.14.13.2). Catalysed by p-hydroxybenzoate 3-monooxygenase: pobA (THO17_28020).
  2-Polyprenyl-6-methoxy-1,4-benzoquinone <=> 2-Polyprenyl-3-methyl-6-methoxy-1,4-benzoquinone. 2-Polyprenyl-6-methoxy-1,4-benzoquinone + S-Adenosyl-L-methionine <=> 2-Polyprenyl-3-methyl-6-methoxy-1,4-benzoquinone + S-Adenosyl-L-homocysteine (R08774). Catalysed by demethylmenaquinone methyltransferase / 2-methoxy-6-polyprenyl-1,4-benzoquinol methylase: ubiE.
  Links Ubiquinol and Ubiquinone. 2 Ubiquinol + Oxygen + 4 H+ <=> 2 Ubiquinone + 2 H2O + 4 H+ (R11325, EC 7.1.1.7). Catalysed by cytochrome bd ubiquinol oxidase subunit I: cydA (THO17_34760); cytochrome bd ubiquinol oxidase subunit II: cydB (THO17_34770).
  Links Ubiquinol and Ubiquinone. 2 Ubiquinol + Oxygen + 8 H+ <=> 2 Ubiquinone + 2 H2O + 8 H+ (R11335, EC 7.1.1.3). Catalysed by cytochrome o ubiquinol oxidase subunit II: cyoA (THO17_22370); cytochrome o ubiquinol oxidase subunit I: cyoB (THO17_22360).
  Carboxynorspermidine <=> Norspermidine. Carboxynorspermidine <=> Norspermidine + CO2 (R09082, EC 4.1.1.96). Catalysed by carboxynorspermidine decarboxylase: nspC (THO17_33350).
  meso-2,6-Diaminoheptanedioate <=> UDP-N-acetylmuramoyl-L-alanyl-gamma-D-glutamyl-meso-2,6-diaminopimelate. ATP + UDP-N-acetylmuramoyl-L-alanyl-D-glutamate + meso-2,6-Diaminoheptanedioate <=> ADP + Orthophosphate + UDP-N-acetylmuramoyl-L-alanyl-gamma-D-glutamyl-meso-2,6-diaminopimelate (R02788, EC 6.3.2.13). Catalysed by UDP-N-acetylmuramoyl-L-alanyl-D-glutamate--2,6-diaminopimelate ligase: THO17_07630.
  UDP-N-acetylmuramoyl-L-alanyl-gamma-D-glutamyl-meso-2,6-diaminopimelate <=> UDP-N-acetylmuramoyl-L-alanyl-D-glutamyl-6-carboxy-L-lysyl-D-alanyl-D-alanine. ATP + UDP-N-acetylmuramoyl-L-alanyl-gamma-D-glutamyl-meso-2,6-diaminopimelate + D-Alanyl-D-alanine <=> ADP + Orthophosphate + UDP-N-acetylmuramoyl-L-alanyl-D-glutamyl-6-carboxy-L-lysyl-D-alanyl-D-alanine (R04617, EC 6.3.2.10). Catalysed by UDP-N-acetylmuramoyl-tripeptide--D-alanyl-D-alanine ligase: THO17_07620.
  UDP-N-acetylmuramoyl-L-alanyl-D-glutamyl-6-carboxy-L-lysyl-D-alanyl-D-alanine <=> Undecaprenyl-diphospho-N-acetylmuramoyl-L-alanyl-D-glutamyl-meso-2,6-diaminopimeloyl-D-alanyl-D-alanine. UDP-N-acetylmuramoyl-L-alanyl-D-glutamyl-6-carboxy-L-lysyl-D-alanyl-D-alanine + di-trans,poly-cis-Undecaprenyl phosphate <=> UMP + Undecaprenyl-diphospho-N-acetylmuramoyl-L-alanyl-D-glutamyl-meso-2,6-diaminopimeloyl-D-alanyl-D-alanine (R05630, EC 2.7.8.13). Catalysed by phospho-N-acetylmuramoyl-pentapeptide-transferase: mraY (THO17_07610).
  Undecaprenyl-diphospho-N-acetylmuramoyl-L-alanyl-D-glutamyl-meso-2,6-diaminopimeloyl-D-alanyl-D-alanine <=> Undecaprenyl-diphospho-N-acetylmuramoyl-(N-acetylglucosamine)-L-alanyl-D-glutamyl-meso-2,6-diaminopimeloyl-D-alanyl-D-alanine. Undecaprenyl-diphospho-N-acetylmuramoyl-L-alanyl-D-glutamyl-meso-2,6-diaminopimeloyl-D-alanyl-D-alanine + UDP-N-acetyl-alpha-D-glucosamine <=> Undecaprenyl-diphospho-N-acetylmuramoyl-(N-acetylglucosamine)-L-alanyl-D-glutamyl-meso-2,6-diaminopimeloyl-D-alanyl-D-alanine + UDP (R05032, EC 2.4.1.227). Catalysed by UDP-N-acetylglucosamine--N-acetylmuramyl-(pentapeptide) pyrophosphoryl-undecaprenol N-acetylglucosamine transferase: murG (THO17_07580).
  UDP-glucose <=> D-Glucose 1-phosphate. UDP-glucose + H2O <=> UMP + D-Glucose 1-phosphate (R00287, EC 3.6.1.9). Catalysed by nucleoside triphosphate diphosphatase: mazG.
  Sucrose <=> D-Glucose + D-Fructose. Sucrose + H2O <=> D-Fructose + D-Glucose (R00801, EC 3.2.1.20). Catalysed by alpha-glucosidase: THO17_02780, THO17_23920.
  5-Dehydro-4-deoxy-D-glucarate <=> 2,5-Dioxopentanoate. 5-Dehydro-4-deoxy-D-glucarate <=> 2,5-Dioxopentanoate + H2O + CO2 (R02279, EC 4.2.1.41). Catalysed by 5-dehydro-4-deoxyglucarate dehydratase: kdgD (THO17_29050).
  L-Arabinonate <=> 2-Dehydro-3-deoxy-L-arabinonate. L-Arabinonate <=> 2-Dehydro-3-deoxy-L-arabinonate + H2O (R02522, EC 4.2.1.25). Catalysed by L-arabonate dehydrase: araD (THO17_25560).
  O-Succinyl-L-homoserine <=> 2-Oxobutanoate. O-Succinyl-L-homoserine + H2O <=> 2-Oxobutanoate + Succinate + Ammonia (R00999, EC 2.5.1.48). Catalysed by cystathionine gamma-synthase: megL.
  O-Succinyl-L-homoserine <=> L-Homocysteine. O-Succinyl-L-homoserine + Hydrogen sulfide <=> L-Homocysteine + Succinate (R01288, EC 2.5.1.48). Catalysed by cystathionine gamma-synthase: megL.
  3-Hydroxyanthranilate <=> Cinnavalininate. 2 3-Hydroxyanthranilate + 4 Oxygen <=> Cinnavalininate + 2 Superoxide + 2 Hydrogen peroxide + 2 H+ (R02670, EC 1.11.1.21). Catalysed by catalase-peroxidase: katG_1, katG_2.
  Nicotinate <=> Nicotinamide. Nicotinamide + H2O <=> Nicotinate + Ammonia (R01268, EC 3.5.1.19). Catalysed by nicotinamidase/pyrazinamidase: pncA (THO17_08470).
  Nicotinate D-ribonucleotide <=> Deamino-NAD+. Deamino-NAD+ + H2O <=> AMP + Nicotinate D-ribonucleotide (R03004, EC 3.6.1.22, 3.6.1.9). Catalysed by NAD+ diphosphatase: nudC (THO17_17280); nucleoside triphosphate diphosphatase: mazG.
  Nicotinate D-ribonucleotide <=> Nicotinate D-ribonucleoside. Nicotinate D-ribonucleotide + H2O <=> Nicotinate D-ribonucleoside + Orthophosphate (R03346, EC 3.1.3.5). Catalysed by 5'/3'-nucleotidase: surE; 5'-nucleotidase / UDP-sugar diphosphatase: ushA, nadN.
  NAD+ <=> NADP+. NADPH + NAD+ <=> NADP+ + NADH (R00112, EC 1.6.1.1). Catalysed by NAD(P) transhydrogenase: sthA (THO17_00560).
  dGDP <=> dGTP. dGTP + Pyruvate <=> dGDP + Phosphoenolpyruvate (R01858, EC 2.7.1.40). Catalysed by pyruvate kinase: pyk.
  dGDP <=> dGMP. ATP + dGMP <=> ADP + dGDP (R02090, EC 2.7.4.8). Catalysed by guanylate kinase: gmk.
  dCDP <=> dCMP. ATP + dCMP <=> ADP + dCDP (R01665, EC 2.7.4.25). Catalysed by CMP/dCMP kinase: cmk.
  L-Alanine <=> D-Alanine (R00401, EC 5.1.1.1). Catalysed by alanine racemase: alr (THO17_16260).
  4-Guanidinobutanoate <=> 4-Aminobutanoate. 4-Guanidinobutanoate + H2O <=> 4-Aminobutanoate + Urea (R01990, EC 3.5.3.7). Catalysed by guanidinobutyrase: speB (THO17_08160).
  Indole <=> L-Tryptophan. L-Serine + Indole <=> L-Tryptophan + H2O (R00674, EC 4.2.1.20). Catalysed by tryptophan synthase alpha chain: trpA_1, trpA_2.
  Pyridoxal phosphate <=> Pyridoxamine phosphate. Pyridoxamine phosphate + H2O + Oxygen <=> Pyridoxal phosphate + Ammonia + Hydrogen peroxide (R00277, EC 1.4.3.5). Catalysed by pyridoxamine 5'-phosphate oxidase: pdxH.
